One subsystem of Path2Models BMID000000141984, a genome-scale metabolic model of Mycobacterium tuberculosis KZN 4207: 46 reactions and 71 genes.
The model assigns no subsystems; reactions are grouped by the KEGG pathway of their KEGG reaction, so a group may be only a fragment of its pathway. Arrows are two-way because the pipeline did not curate directions.

1. L-Glutamate:ammonia ligase (ADP-forming), EC 6.3.1.2
   H(+) + L-glutamine zwitterion + ADP + phosphate ⇌ NH4(+) + ATP + L-glutamate  (intracellular)
   Genes: TBSG_01119 or TBSG_01769 or TBSG_01771 or TBSG_02127 or MetaCyc_GH4Y_1136_MONOMER or MetaCyc_GH4Y_1798_MONOMER or MetaCyc_GH4Y_1800_MONOMER or MetaCyc_GH4Y_2157_MONOMER

2. L-glutamate:NAD+ oxidoreductase (deaminating), EC 1.4.1.2, 1.4.1.3, 1.4.1.4
   H2O + NAD(+) + L-glutamate ⇌ H(+) + NADH(2-) + NH4(+) + 2-oxoglutarate  (intracellular)
   Genes: TBSG_01507 or TBSG_03931 or TBSG_03932

3. L-Ornithine:2-oxo-acid aminotransferase, EC 2.6.1.13
   L-ornithinium(1+) + 2-oxoglutarate ⇌ L-glutamic 5-semialdehyde zwitterion + L-glutamate  (intracellular)
   Genes: TBSG_01667 or TBSG_01668 or MetaCyc_GH4Y_2381_MONOMER

4. L-Glutamate 5-semialdehyde:NAD+ oxidoreductase, EC 1.5.1.12
   H2O + L-glutamic 5-semialdehyde zwitterion + NAD(+) ⇌ 2 H(+) + NADH(2-) + L-glutamate  (intracellular)
   Genes: TBSG_02809

5. (S)-1-pyrroline-5-carboxylate:NAD+ oxidoreductase, EC 1.5.1.-, 1.5.1.12
   2 H2O + (S)-1-pyrroline-5-carboxylate + NAD(+) ⇌ H(+) + NADH(2-) + L-glutamate  (intracellular)
   Genes: TBSG_02809

6. (S)-1-pyrroline-5-carboxylate:NADP+ oxidoreductase, EC 1.5.1.12
   2 H2O + (S)-1-pyrroline-5-carboxylate + NADP(+) ⇌ H(+) + NADPH + L-glutamate  (intracellular)
   Genes: TBSG_02809 or MetaCyc_GH4Y_2846_MONOMER

7. acetyl-CoA:L-glutamate N-acetyltransferase, EC 2.1.4.1, 2.3.1.1
   H(+) + CoA + N-acetyl-L-glutamate(2-) ⇌ acetyl-CoA(4-) + L-glutamate  (intracellular)
   Genes: TBSG_01238 or TBSG_02352 or MetaCyc_GH4Y_2383_MONOMER

8. N2-Acetyl-L-ornithine:L-glutamate N-acetyltransferase, EC 2.3.1.35
   L-ornithinium(1+) + N-acetyl-L-glutamate(2-) ⇌ N(2)-acetyl-L-ornithine zwitterion + L-glutamate  (intracellular)
   Genes: TBSG_02352 or MetaCyc_GH4Y_2383_MONOMER

9. N2-Acetyl-L-ornithine amidohydrolase, EC 3.5.1.14, 3.5.1.16
   H2O + N(2)-acetyl-L-ornithine zwitterion ⇌ L-ornithinium(1+) + acetate  (intracellular)
   Genes: TBSG_02352 or MetaCyc_GH4Y_692_MONOMER

10. Carbamoyl-phosphate:L-ornithine carbamoyltransferase, EC 2.1.3.3
   H(+) + L-citrulline zwitterion + phosphate ⇌ L-ornithinium(1+) + carbamoyl phosphate(2-)  (intracellular)
   Genes: TBSG_02349 or MetaCyc_GH4Y_2380_MONOMER

11. L-Arginine amidinohydrolase, EC 3.5.3.1
   H2O + L-argininium(1+) ⇌ L-ornithinium(1+) + urea  (intracellular)

12. Urea amidohydrolase, EC 3.5.1.5
   2 H(+) + urea + H2O ⇌ CO(2) + 2 NH4(+)  (intracellular)
   Genes: TBSG_02155 or TBSG_02156 or TBSG_02157 or MetaCyc_GH4Y_2185_MONOMER or MetaCyc_GH4Y_2186_MONOMER or MetaCyc_GH4Y_2187_MONOMER

13. L-arginine carboxy-lyase (agmatine-forming), EC 4.1.1.19
   H(+) + L-argininium(1+) ⇌ CO(2) + agmatinium(2+)  (intracellular)
   Genes: TBSG_01453

14. Carbon-dioxide:ammonia ligase (ADP-forming,carbamate-phosphorylating), EC 6.3.4.16
   3 H(+) + carbamoyl phosphate(2-) + 2 ADP + phosphate ⇌ CO(2) + NH4(+) + H2O + 2 ATP  (intracellular)
   Genes: MetaCyc_GH4Y_2641_MONOMER or MetaCyc_GH4Y_2642_MONOMER

15. L-Arginine:oxygen 2-oxidoreductase (decarboxylating), EC 1.13.12.1
   dioxygen + L-argininium(1+) ⇌ CO(2) + H2O + 4-guanidiniumylbutanamide(1+)  (intracellular)

16. 4-Guanidinobutanamide amidohydrolase, EC 3.5.1.4
   H2O + 4-guanidiniumylbutanamide(1+) ⇌ 4-guanidinobutanoic acid zwitterion + NH4(+)  (intracellular)
   Genes: TBSG_01092 or TBSG_01621 or TBSG_02732 or TBSG_03240 or TBSG_03449 or MetaCyc_GH4Y_1109_MONOMER or MetaCyc_GH4Y_1647_MONOMER or MetaCyc_GH4Y_2769_MONOMER or MetaCyc_GH4Y_3281_MONOMER or MetaCyc_GH4Y_3491_MONOMER

17. 4-Guanidinobutanoate amidinohydrolase, EC 3.5.3.7
   urea + 4-aminobutanoate ⇌ 4-guanidinobutanoic acid zwitterion + H2O  (intracellular)

18. N-Acetylputrescine:oxygen oxidoreductase(deaminating)(flavin-containing), EC 1.4.3.4
   H(+) + NH4(+) + 4-acetamidobutanal + hydrogen peroxide ⇌ H(+) + N-acetylputrescinium + H2O + dioxygen  (intracellular)
   Genes: TBSG_03235

19. L-Arginine,NADPH:oxygen oxidoreductase (nitric-oxide-forming), EC 1.14.13.165, 1.14.13.39
   4 H2O + 2 L-citrulline zwitterion + 2 nitric oxide + 3 NADP(+) ⇌ H(+) + 4 dioxygen + 3 NADPH + 2 L-argininium(1+)  (intracellular)
   Genes: TBSG_03006

20. 2-(Nomega-L-arginino)succinate arginine-lyase (fumarate-forming), EC 4.3.2.1
   L-argininium(1+) + fumarate(2-) ⇌ (N(omega)-L-arginino)succinate(1-)  (intracellular)
   Genes: TBSG_02346 or MetaCyc_GH4Y_2377_MONOMER

21. L-Citrulline:L-aspartate ligase (AMP-forming), EC 6.3.4.5
   H(+) + diphosphate(3-) + AMP + (N(omega)-L-arginino)succinate(1-) ⇌ L-citrulline zwitterion + ATP + L-aspartate(1-)  (intracellular)
   Genes: TBSG_02347 or MetaCyc_GH4Y_2378_MONOMER

22. L-Arginine iminohydrolase, EC 3.5.3.15, 3.5.3.6
   H2O + L-argininium(1+) ⇌ NH4(+) + L-citrulline zwitterion  (intracellular)
   Genes: TBSG_03006 or MetaCyc_GH4Y_3045_MONOMER

23. L-Glutamine amidohydrolase, EC 1.4.1.13, 1.4.7.1, 3.5.1.2, 3.5.1.38, 4.3.3.6, 6.3.5.4, 6.3.5.5
   H2O + L-glutamine zwitterion ⇌ NH4(+) + L-glutamate  (intracellular)
   Genes: TBSG_01119 or TBSG_01769 or TBSG_01771 or TBSG_02127 or MetaCyc_GH4Y_1820_MONOMER or MetaCyc_GH4Y_2641_MONOMER or MetaCyc_GH4Y_2642_MONOMER or MetaCyc_GH4Y_3980_MONOMER

24. ATP:L-glutamate 5-phosphotransferase, EC 2.7.2.11
   ATP + L-glutamate ⇌ L-gamma-glutamyl phosphate(2-) + ADP  (intracellular)
   Genes: TBSG_01543 or MetaCyc_GH4Y_1569_MONOMER

25. L-glutamate-5-semialdehyde:NADP+ 5-oxidoreductase (phosphorylating), EC 1.2.1.41
   H(+) + L-gamma-glutamyl phosphate(2-) + NADPH ⇌ L-glutamic 5-semialdehyde zwitterion + NADP(+) + phosphate  (intracellular)
   Genes: TBSG_01557 or MetaCyc_GH4Y_1583_MONOMER

26. R03314
   H(+) + H2O + (S)-1-pyrroline-5-carboxylate ⇌ L-glutamic 5-semialdehyde zwitterion  (intracellular)

27. N-acetyl-L-glutamate-5-semialdehyde:NADP+ 5-oxidoreductase (phosphrylating), EC 1.2.1.38
   H(+) + N-acetyl-L-gamma-glutamyl phosphate(3-) + NADPH ⇌ 2-acetamido-5-oxopentanoate + NADP(+) + phosphate  (intracellular)
   Genes: TBSG_02353 or MetaCyc_GH4Y_2384_MONOMER

28. N2-Acetyl-L-ornithine:2-oxoglutarate aminotransferase, EC 2.6.1.11
   2-oxoglutarate + N(2)-acetyl-L-ornithine zwitterion ⇌ 2-acetamido-5-oxopentanoate + L-glutamate  (intracellular)
   Genes: MetaCyc_GH4Y_2381_MONOMER

29. L-Glutamate:NADP+ oxidoreductase (deaminating), EC 1.4.1.13, 1.4.1.2, 1.4.1.3, 1.4.1.4
   H2O + NADP(+) + L-glutamate ⇌ H(+) + NH4(+) + 2-oxoglutarate + NADPH  (intracellular)
   Genes: TBSG_01507 or TBSG_03931 or TBSG_03932 or MetaCyc_GH4Y_3979_MONOMER

30. ATP:carbamate phosphotransferase, EC 2.7.2.2
   2 H(+) + carbamoyl phosphate(2-) + ADP ⇌ CO(2) + NH4(+) + ATP  (intracellular)

31. S-adenosyl-L-methionine carboxy-lyase [(5-deoxy-5-adenosyl)(3-aminopropyl)methylsulfonium-forming], EC 4.1.1.50
   H(+) + S-adenosyl-L-methionine ⇌ CO(2) + S-adenosylmethioninaminium  (intracellular)

32. S-adenosylmethioninamine:putrescine 3-aminopropyltransferase, EC 2.5.1.16
   H(+) + spermidine(3+) + 5'-S-methyl-5'-thioadenosine ⇌ putrescine + S-adenosylmethioninaminium  (intracellular)
   Genes: TBSG_01381 or MetaCyc_GH4Y_1402_MONOMER

33. S-adenosylmethioninamine:spermidine 3-aminopropyltransferase, EC 2.5.1.16, 2.5.1.22
   H(+) + 5'-S-methyl-5'-thioadenosine + spermine(4+) ⇌ spermidine(3+) + S-adenosylmethioninaminium  (intracellular)
   Genes: TBSG_01381

34. L-Proline:NADP+ 5-oxidoreductase, EC 1.5.1.2
   2 H(+) + (S)-1-pyrroline-5-carboxylate + NADPH ⇌ L-proline + NADP(+)  (intracellular)
   Genes: TBSG_00510 or TBSG_02808 or MetaCyc_GH4Y_514_MONOMER

35. trans-4-Hydroxy-L-proline:NADP+ 5-oxidoreductase, EC 1.5.1.12, 1.5.1.2
   H(+) + H(+) + NADPH + 1-pyrroline-3-hydroxy-5-carboxylate ⇌ NADP(+) + trans-4-hydroxy-L-proline zwitterion  (intracellular)
   Genes: TBSG_00510

36. trans-4-Hydroxy-L-proline:NAD+ 5-oxidoreductase, EC 1.5.1.12, 1.5.1.2
   H(+) + H(+) + NADH(2-) + 1-pyrroline-3-hydroxy-5-carboxylate ⇌ NAD(+) + trans-4-hydroxy-L-proline zwitterion  (intracellular)
   Genes: TBSG_00510

37. trans-4-Hydroxy-L-proline:(acceptor) oxidoreductase, EC 1.5.-.-, 1.5.1.12, 1.5.99.8
   H(+) + FADH2 + 1-pyrroline-3-hydroxy-5-carboxylate ⇌ trans-4-hydroxy-L-proline zwitterion + FAD  (intracellular)
   Genes: TBSG_00510

38. L-Proline:NAD+ 5-oxidoreductase, EC 1.5.1.2, 1.5.99.8
   H(+) + H(+) + NADH(2-) + (S)-1-pyrroline-5-carboxylate ⇌ L-proline + NAD(+)  (intracellular)
   Genes: TBSG_00510 or TBSG_02808

39. L-1-Pyrroline-3-hydroxy-5-carboxylate:NAD+ oxidoreductase, EC 1.5.1.-, 1.5.1.12
   2 H2O + NAD(+) + 1-pyrroline-3-hydroxy-5-carboxylate ⇌ H(+) + NADH(2-) + 4-hydroxy-L-glutamate(1-)  (intracellular)
   Genes: TBSG_02809 or MetaCyc_GH4Y_2846_MONOMER

40. L-1-Pyrroline-3-hydroxy-5-carboxylate:NADP+ oxidoreductase, EC 1.5.1.12
   2 H2O + NADP(+) + 1-pyrroline-3-hydroxy-5-carboxylate ⇌ H(+) + 4-hydroxy-L-glutamate(1-) + NADPH  (intracellular)
   Genes: TBSG_02809

41. L-erythro-4-Hydroxyglutamate:NAD+ oxidoreductase, EC 1.5.1.12, 1.5.99.8
   H2O + L-4-hydroxyglutamate semialdehyde + NAD(+) ⇌ 2 H(+) + NADH(2-) + 4-hydroxy-L-glutamate(1-)  (intracellular)
   Genes: TBSG_02809 or TBSG_02808

42. N4-Acetylaminobutanal:NAD+ oxidoreductase, EC 1.2.1.3
   2 H(+) + NADH(2-) + 4-acetamidobutanoate ⇌ 4-acetamidobutanal + H2O + NAD(+)  (intracellular)
   Genes: MetaCyc_GH4Y_153_MONOMER or MetaCyc_GH4Y_229_MONOMER or MetaCyc_GH4Y_469_MONOMER or MetaCyc_GH4Y_797_MONOMER or MetaCyc_GH4Y_1138_MONOMER

43. N-succinyl-L-glutamate 5-semialdehyde:NAD+ oxidoreductase, EC 1.2.1.71
   2 H(+) + NADH(2-) + N-(3-carboxylatopropanoyl)-L-glutamate(3-) ⇌ N-succinyl-L-glutamic 5-semialdehyde(2-) + H2O + NAD(+)  (intracellular)
   Genes: MetaCyc_GH4Y_153_MONOMER or MetaCyc_GH4Y_229_MONOMER or MetaCyc_GH4Y_469_MONOMER or MetaCyc_GH4Y_797_MONOMER or MetaCyc_GH4Y_1138_MONOMER

44. L-proline:(acceptor) oxidoreductase, EC 1.5.99.8
   H(+) + AH2 + (S)-1-pyrroline-5-carboxylate ⇌ L-proline + an oxidized electron acceptor  (intracellular)
   Genes: TBSG_02808 or TBSG_00510 or MetaCyc_GH4Y_2845_MONOMER

45. R00135, EC 3.4.11.5
   H2O + a peptide ⇌ L-proline + a peptide  (intracellular)
   Genes: TBSG_03170

46. ATP:N-acetyl-L-glutamate 5-phosphotransferase, EC 2.7.2.8
   ATP + N-acetyl-L-glutamate(2-) ⇌ N-acetyl-L-gamma-glutamyl phosphate(3-) + ADP  (intracellular)
   Genes: TBSG_02351 or MetaCyc_GH4Y_2382_MONOMER

Genes: TBSG_02155, TBSG_02156, TBSG_02157, MetaCyc_GH4Y_2185_MONOMER, MetaCyc_GH4Y_2186_MONOMER, MetaCyc_GH4Y_2187_MONOMER, TBSG_02347, MetaCyc_GH4Y_2378_MONOMER, TBSG_02346, MetaCyc_GH4Y_2377_MONOMER, TBSG_01507, TBSG_03931, TBSG_03932, TBSG_01119, TBSG_01769, TBSG_01771, TBSG_02127, MetaCyc_GH4Y_1136_MONOMER, MetaCyc_GH4Y_1798_MONOMER, MetaCyc_GH4Y_1800_MONOMER, MetaCyc_GH4Y_2157_MONOMER, TBSG_02809, MetaCyc_GH4Y_2846_MONOMER, TBSG_01381, MetaCyc_GH4Y_1402_MONOMER, TBSG_02349, MetaCyc_GH4Y_2380_MONOMER, TBSG_01238, TBSG_02352, MetaCyc_GH4Y_2383_MONOMER, TBSG_02351, MetaCyc_GH4Y_2382_MONOMER, TBSG_02353, MetaCyc_GH4Y_2384_MONOMER, TBSG_01667, TBSG_01668, MetaCyc_GH4Y_2381_MONOMER, TBSG_00510, TBSG_02808, MetaCyc_GH4Y_514_MONOMER, MetaCyc_GH4Y_2845_MONOMER, TBSG_03170, TBSG_01092, TBSG_01621, TBSG_02732, TBSG_03240, TBSG_03449, MetaCyc_GH4Y_1109_MONOMER, MetaCyc_GH4Y_1647_MONOMER, MetaCyc_GH4Y_2769_MONOMER, MetaCyc_GH4Y_3281_MONOMER, MetaCyc_GH4Y_3491_MONOMER, TBSG_01453, TBSG_01543, MetaCyc_GH4Y_1569_MONOMER, TBSG_01557, MetaCyc_GH4Y_1583_MONOMER, TBSG_03235, TBSG_03006, MetaCyc_GH4Y_3045_MONOMER, MetaCyc_GH4Y_1820_MONOMER, MetaCyc_GH4Y_2641_MONOMER, MetaCyc_GH4Y_2642_MONOMER, MetaCyc_GH4Y_3980_MONOMER, MetaCyc_GH4Y_692_MONOMER, MetaCyc_GH4Y_3979_MONOMER, MetaCyc_GH4Y_153_MONOMER, MetaCyc_GH4Y_229_MONOMER, MetaCyc_GH4Y_469_MONOMER, MetaCyc_GH4Y_797_MONOMER, MetaCyc_GH4Y_1138_MONOMER

Subsystem: Arginine and proline metabolism